A KEGG organism pathway
Organism: Amycolatopsis sp. DSM 110486 (Prokaryotes > Bacteria > Actinomycetota > Amycolatopsis)
The steps and any description are KEGG's general ones. This genome's genes are matched to them by orthology.
Only part of this genome's gene assignments is listed here.

Reaction sequence 1 (genes listed for only part of it):
(1) Pyruvate => (S)-2-Acetolactate. (S)-2-Acetolactate + CO2 <=> 2 Pyruvate (R00226, EC 2.2.1.6). Catalysed by acetolactate synthase I/II/III large subunit: K1T34_31305; acetolactate synthase I/III small subunit: ilvN (K1T34_27105).
(2) (S)-2-Acetolactate <=> 3-Hydroxy-3-methyl-2-oxobutanoic acid (R05071, EC 1.1.1.86). Catalysed by ketol-acid reductoisomerase: ilvC (K1T34_27110).
(3) 3-Hydroxy-3-methyl-2-oxobutanoic acid => (R)-2,3-Dihydroxy-3-methylbutanoate. (R)-2,3-Dihydroxy-3-methylbutanoate + NADP+ <=> 3-Hydroxy-3-methyl-2-oxobutanoic acid + NADPH + H+ (R04440, EC 1.1.1.86). Catalysed by ketol-acid reductoisomerase: ilvC.
Alternative to steps 2-3: (S)-2-Acetolactate => (R)-2,3-Dihydroxy-3-methylbutanoate. (R)-2,3-Dihydroxy-3-methylbutanoate + NADP+ <=> (S)-2-Acetolactate + NADPH + H+ (R04439, EC 1.1.1.86). Catalysed by ketol-acid reductoisomerase: ilvC.
(4) (R)-2,3-Dihydroxy-3-methylbutanoate => 3-Methyl-2-oxobutanoic acid. (R)-2,3-Dihydroxy-3-methylbutanoate <=> 3-Methyl-2-oxobutanoic acid + H2O (R04441, EC 4.2.1.9). Catalysed by dihydroxy-acid dehydratase: ilvD (K1T34_05510), ilvD (K1T34_27090).
(5) 3-Methyl-2-oxobutanoic acid <=> L-Valine. Reaction R01214.
(6) New starting compound: 2-Oxobutanoate => (S)-2-Aceto-2-hydroxybutanoate. Pyruvate + 2-Oxobutanoate <=> (S)-2-Aceto-2-hydroxybutanoate + CO2 (R08648, EC 2.2.1.6). Catalysed by acetolactate synthase I/II/III large subunit: K1T34_31305; acetolactate synthase I/III small subunit: ilvN.
(7) (S)-2-Aceto-2-hydroxybutanoate <=> (R)-3-Hydroxy-3-methyl-2-oxopentanoate (R05069, EC 1.1.1.86). Catalysed by ketol-acid reductoisomerase: ilvC.
(8) (R)-3-Hydroxy-3-methyl-2-oxopentanoate => (R)-2,3-Dihydroxy-3-methylpentanoate. (R)-2,3-Dihydroxy-3-methylpentanoate + NADP+ <=> (R)-3-Hydroxy-3-methyl-2-oxopentanoate + NADPH + H+ (R05068, EC 1.1.1.86). Catalysed by ketol-acid reductoisomerase: ilvC.
(9) (R)-2,3-Dihydroxy-3-methylpentanoate => (S)-3-Methyl-2-oxopentanoic acid. (R)-2,3-Dihydroxy-3-methylpentanoate <=> (S)-3-Methyl-2-oxopentanoic acid + H2O (R05070, EC 4.2.1.9). Catalysed by dihydroxy-acid dehydratase: ilvD.
(10) (S)-3-Methyl-2-oxopentanoic acid <=> L-Isoleucine. Reaction R02199.

Reaction sequence 2 (genes listed for only part of it):
(1) 5-Phospho-alpha-D-ribose 1-diphosphate => 1-(5-Phospho-D-ribosyl)-ATP. 1-(5-Phospho-D-ribosyl)-ATP + Diphosphate <=> ATP + 5-Phospho-alpha-D-ribose 1-diphosphate (R01071, EC 2.4.2.17). Catalysed by ATP phosphoribosyltransferase: hisG (K1T34_45380).
(2) 1-(5-Phospho-D-ribosyl)-ATP => Phosphoribosyl-AMP. Reaction R04035.
(3) Phosphoribosyl-AMP => 5-(5-Phospho-D-ribosylaminoformimino)-1-(5-phosphoribosyl)-imidazole-4-carboxamide. Phosphoribosyl-AMP + H2O <=> 5-(5-Phospho-D-ribosylaminoformimino)-1-(5-phosphoribosyl)-imidazole-4-carboxamide (R04037, EC 3.5.4.19). Catalysed by phosphoribosyl-AMP cyclohydrolase: hisI (K1T34_29460).
(4) 5-(5-Phospho-D-ribosylaminoformimino)-1-(5-phosphoribosyl)-imidazole-4-carboxamide => N-(5'-Phospho-D-1'-ribulosylformimino)-5-amino-1-(5''-phospho-D-ribosyl)-4-imidazolecarboxamide. Reaction R04640.
(5) N-(5'-Phospho-D-1'-ribulosylformimino)-5-amino-1-(5''-phospho-D-ribosyl)-4-imidazolecarboxamide => D-erythro-1-(Imidazol-4-yl)glycerol 3-phosphate. N-(5'-Phospho-D-1'-ribulosylformimino)-5-amino-1-(5''-phospho-D-ribosyl)-4-imidazolecarboxamide + L-Glutamine <=> D-erythro-1-(Imidazol-4-yl)glycerol 3-phosphate + 1-(5'-Phosphoribosyl)-5-amino-4-imidazolecarboxamide + L-Glutamate (R04558, EC 4.3.2.10). Catalysed by imidazole glycerol-phosphate synthase subunit HisF: hisF (K1T34_29455); imidazole glycerol-phosphate synthase subunit HisH: hisH (K1T34_29415).
(6) D-erythro-1-(Imidazol-4-yl)glycerol 3-phosphate => 3-(Imidazol-4-yl)-2-oxopropyl phosphate. D-erythro-1-(Imidazol-4-yl)glycerol 3-phosphate <=> 3-(Imidazol-4-yl)-2-oxopropyl phosphate + H2O (R03457, EC 4.2.1.19). Catalysed by imidazoleglycerol-phosphate dehydratase: hisB (K1T34_29355).
(7) 3-(Imidazol-4-yl)-2-oxopropyl phosphate => L-Histidinol phosphate. Reaction R03243.
(8) L-Histidinol phosphate => L-Histidinol. L-Histidinol phosphate + H2O <=> L-Histidinol + Orthophosphate (R03013, EC 3.1.3.15). Catalysed by histidinol-phosphatase (PHP family): K1T34_18125; histidinol-phosphatase: hisN (K1T34_23385).
(9) L-Histidinol => L-Histidinal. L-Histidinol + NAD+ <=> L-Histidinal + NADH + H+ (R03012, EC 1.1.1.23). Catalysed by histidinol dehydrogenase: hisD (K1T34_29345).
(10) L-Histidinal => L-Histidine. L-Histidinal + H2O + NAD+ <=> L-Histidine + NADH + H+ (R01163, EC 1.1.1.23). Catalysed by histidinol dehydrogenase: hisD.

Reaction sequence 3 (genes listed for only part of it):
(1) Glycerone phosphate <=> D-Glyceraldehyde 3-phosphate. D-Glyceraldehyde 3-phosphate <=> Glycerone phosphate (R01015, EC 5.3.1.1). Catalysed by triosephosphate isomerase (TIM): tpiA (K1T34_33205).
(2) D-Glyceraldehyde 3-phosphate <=> 3-Phospho-D-glyceroyl phosphate. D-Glyceraldehyde 3-phosphate + Orthophosphate + NAD+ <=> 3-Phospho-D-glyceroyl phosphate + NADH + H+ (R01061, EC 1.2.1.12). Catalysed by glyceraldehyde 3-phosphate dehydrogenase (phosphorylating): gap (K1T34_33195), gap (K1T34_48530).
(3) 3-Phospho-D-glyceroyl phosphate <=> 3-Phospho-D-glycerate. Reaction R01512.
(4) 3-Phospho-D-glycerate <=> 2-Phospho-D-glycerate. 2-Phospho-D-glycerate <=> 3-Phospho-D-glycerate (R01518, EC 5.4.2.11). Catalysed by 2,3-bisphosphoglycerate-dependent phosphoglycerate mutase: K1T34_20975.
(5) 2-Phospho-D-glycerate <=> Phosphoenolpyruvate. 2-Phospho-D-glycerate <=> Phosphoenolpyruvate + H2O (R00658, EC 4.2.1.11). Catalysed by enolase 1/2/3: eno (K1T34_11580), eno (K1T34_35330).
(6) Phosphoenolpyruvate => Pyruvate. ATP + Pyruvate <=> ADP + Phosphoenolpyruvate (R00200, EC 2.7.1.40). Catalysed by pyruvate kinase: pyk (K1T34_30345).

Reaction sequence 4:
(1) 3-Phospho-D-glycerate <=> 3-Phosphonooxypyruvate. 3-Phospho-D-glycerate + NAD+ <=> 3-Phosphonooxypyruvate + NADH + H+ (R01513, EC 1.1.1.95). Catalysed by D-3-phosphoglycerate dehydrogenase / 2-oxoglutarate reductase: serA (K1T34_27130).
(2) 3-Phosphonooxypyruvate <=> O-Phospho-L-serine. O-Phospho-L-serine + 2-Oxoglutarate <=> 3-Phosphonooxypyruvate + L-Glutamate (R04173, EC 2.6.1.52). Catalysed by phosphoserine aminotransferase: serC (K1T34_13365).
(3) O-Phospho-L-serine => L-Serine. O-Phospho-L-serine + H2O <=> L-Serine + Orthophosphate (R00582, EC 3.1.3.3). Catalysed by phosphoserine phosphatase: serB (K1T34_08715).

Reaction sequence 5 (genes listed for only part of it):
(1) D-Fructose 6-phosphate + D-Glyceraldehyde 3-phosphate <=> D-Erythrose 4-phosphate + D-Xylulose 5-phosphate. Reaction R01067.
(2) D-Erythrose 4-phosphate + D-Fructose 6-phosphate <=> Sedoheptulose 7-phosphate + D-Glyceraldehyde 3-phosphate. Sedoheptulose 7-phosphate + D-Glyceraldehyde 3-phosphate <=> D-Erythrose 4-phosphate + D-Fructose 6-phosphate (R08575, EC 2.2.1.2). Catalysed by transaldolase: tal (K1T34_01240), tal (K1T34_33245), tal (K1T34_41755), tal (K1T34_42255).
(3) Sedoheptulose 7-phosphate + D-Glyceraldehyde 3-phosphate <=> D-Ribose 5-phosphate + D-Xylulose 5-phosphate. Reaction R01641.
(4) D-Xylulose 5-phosphate <=> D-Ribulose 5-phosphate. D-Ribulose 5-phosphate <=> D-Xylulose 5-phosphate (R01529, EC 5.1.3.1). Catalysed by ribulose-phosphate 3-epimerase: rpe (K1T34_19710), rpe (K1T34_32075).
(5) D-Ribulose 5-phosphate <=> D-Ribose 5-phosphate. D-Ribose 5-phosphate <=> D-Ribulose 5-phosphate (R01056, EC 5.3.1.6). Catalysed by ribose 5-phosphate isomerase B: K1T34_04275.

Reaction sequence 6 (genes listed for only part of it):
(1) Oxaloacetate + Acetyl-CoA => Citrate. Citrate + CoA <=> Acetyl-CoA + H2O + Oxaloacetate (R00351, EC 2.3.3.1). Catalysed by citrate synthase: K1T34_13225.
(2) Citrate => Isocitrate. Citrate <=> cis-Aconitate + H2O (R01325, EC 4.2.1.3). Catalysed by aconitate hydratase A / 2-methylisocitrate dehydratase: K1T34_36555, acnA (K1T34_45535). Then: Isocitrate <=> cis-Aconitate + H2O (R01900, EC 4.2.1.3). Catalysed by aconitate hydratase A / 2-methylisocitrate dehydratase: K1T34_36555, acnA. Alternatively: Citrate <=> Isocitrate (R01324, EC 4.2.1.3). Catalysed by aconitate hydratase A / 2-methylisocitrate dehydratase: K1T34_36555, acnA.
(3) Isocitrate => 2-Oxoglutarate. Reaction R01899 then R00268 or R00267 or R00709.

Reaction sequence 7 (genes listed for only part of it):
(1) Carbamoyl phosphate + L-Ornithine => L-Citrulline. Carbamoyl phosphate + L-Ornithine <=> Orthophosphate + L-Citrulline (R01398, EC 2.1.3.3). Catalysed by ornithine carbamoyltransferase: argF (K1T34_51015).
(2) L-Citrulline + L-Aspartate => N-(L-Arginino)succinate. Reaction R01954.
(3) N-(L-Arginino)succinate => L-Arginine + Fumarate. N-(L-Arginino)succinate <=> Fumarate + L-Arginine (R01086, EC 4.3.2.1). Catalysed by argininosuccinate lyase: argH (K1T34_51000).

Further reactions:
LL-2,6-Diaminoheptanedioate <=> meso-2,6-Diaminoheptanedioate (R02735, EC 5.1.1.7). Catalysed by diaminopimelate epimerase: dapF (K1T34_29930).
2,3,4,5-Tetrahydrodipicolinate => N-Succinyl-2-L-amino-6-oxoheptanedioate. Succinyl-CoA + 2,3,4,5-Tetrahydrodipicolinate + H2O <=> CoA + N-Succinyl-2-L-amino-6-oxoheptanedioate (R04365, EC 2.3.1.117). Catalysed by 2,3,4,5-tetrahydropyridine-2,6-dicarboxylate N-succinyltransferase: dapD (K1T34_23685).
N-Succinyl-2-L-amino-6-oxoheptanedioate => N-Succinyl-LL-2,6-diaminoheptanedioate. N-Succinyl-LL-2,6-diaminoheptanedioate + 2-Oxoglutarate <=> N-Succinyl-2-L-amino-6-oxoheptanedioate + L-Glutamate (R04475, EC 2.6.1.17). Catalysed by N-succinyldiaminopimelate aminotransferase: K1T34_20815.
N-Succinyl-LL-2,6-diaminoheptanedioate => LL-2,6-Diaminoheptanedioate. N-Succinyl-LL-2,6-diaminoheptanedioate + H2O <=> Succinate + LL-2,6-Diaminoheptanedioate (R02734, EC 3.5.1.18). Catalysed by succinyl-diaminopimelate desuccinylase: dapE (K1T34_23695).
L-Homoserine => O-Phospho-L-homoserine. ATP + L-Homoserine <=> ADP + O-Phospho-L-homoserine (R01771, EC 2.7.1.39). Catalysed by homoserine kinase: thrB (K1T34_09015).
L-Homocysteine => L-Methionine. 5-Methyltetrahydrofolate + L-Homocysteine <=> Tetrahydrofolate + L-Methionine (R00946, EC 2.1.1.13). Catalysed by 5-methyltetrahydrofolate--homocysteine methyltransferase: metH (K1T34_34730).
L-Homocysteine => L-Methionine. 5-Methyltetrahydropteroyltri-L-glutamate + L-Homocysteine <=> Tetrahydropteroyltri-L-glutamate + L-Methionine (R04405, EC 2.1.1.14). Catalysed by 5-methyltetrahydropteroyltriglutamate--homocysteine methyltransferase: metE (K1T34_33545).
N-Acetyl-L-glutamate => N-Acetyl-L-glutamate 5-phosphate. ATP + N-Acetyl-L-glutamate <=> ADP + N-Acetyl-L-glutamate 5-phosphate (R02649, EC 2.7.2.8). Catalysed by acetylglutamate kinase: argB (K1T34_51025).
N-Acetyl-L-glutamate 5-phosphate => N-Acetyl-L-glutamate 5-semialdehyde. N-Acetyl-L-glutamate 5-semialdehyde + Orthophosphate + NADP+ <=> N-Acetyl-L-glutamate 5-phosphate + NADPH + H+ (R03443, EC 1.2.1.38). Catalysed by N-acetyl-gamma-glutamyl-phosphate reductase: argC (K1T34_51035).
2-Dehydro-3-deoxy-D-arabino-heptonate 7-phosphate => 3-Dehydroquinate. 2-Dehydro-3-deoxy-D-arabino-heptonate 7-phosphate <=> 3-Dehydroquinate + Orthophosphate (R03083, EC 4.2.3.4). Catalysed by 3-dehydroquinate synthase: aroB (K1T34_31905).
Shikimate 3-phosphate => 5-O-(1-Carboxyvinyl)-3-phosphoshikimate. Phosphoenolpyruvate + Shikimate 3-phosphate <=> Orthophosphate + 5-O-(1-Carboxyvinyl)-3-phosphoshikimate (R03460, EC 2.5.1.19). Catalysed by 3-phosphoshikimate 1-carboxyvinyltransferase: aroA (K1T34_50895).
5-O-(1-Carboxyvinyl)-3-phosphoshikimate => Chorismate. 5-O-(1-Carboxyvinyl)-3-phosphoshikimate <=> Chorismate + Orthophosphate (R01714, EC 4.2.3.5). Catalysed by chorismate synthase: aroC (K1T34_31895).
L-Threonine => 2-Oxobutanoate. L-Threonine <=> 2-Oxobutanoate + Ammonia (R00996, EC 4.3.1.19). Catalysed by threonine dehydratase: K1T34_15405, ilvA (K1T34_26875).
L-Methionine => S-Adenosyl-L-methionine. Orthophosphate + Diphosphate + S-Adenosyl-L-methionine <=> ATP + L-Methionine + H2O (R00177, EC 2.5.1.6). Catalysed by S-adenosylmethionine synthetase: metK (K1T34_32005).
1-(2-Carboxyphenylamino)-1-deoxy-D-ribulose 5-phosphate => Indoleglycerol phosphate. 1-(2-Carboxyphenylamino)-1-deoxy-D-ribulose 5-phosphate <=> Indoleglycerol phosphate + CO2 + H2O (R03508, EC 4.1.1.48). Catalysed by indole-3-glycerol phosphate synthase: trpC (K1T34_11665), trpC (K1T34_29525).
Indoleglycerol phosphate => L-Tryptophan. L-Serine + Indoleglycerol phosphate <=> L-Tryptophan + D-Glyceraldehyde 3-phosphate + H2O (R02722, EC 4.2.1.20). Catalysed by tryptophan synthase alpha chain: trpA (K1T34_29535).
D-Fructose 6-phosphate <=> D-Fructose 1,6-bisphosphate. ATP + D-Fructose 6-phosphate <=> ADP + D-Fructose 1,6-bisphosphate (R00756, EC 2.7.1.11). Catalysed by 6-phosphofructokinase 1: K1T34_19735; ATP-dependent phosphofructokinase / diphosphate-dependent phosphofructokinase: K1T34_30315.
L-Glutamate => L-Glutamyl 5-phosphate. ATP + L-Glutamate <=> ADP + L-Glutamyl 5-phosphate (R00239, EC 2.7.2.11). Catalysed by glutamate 5-kinase: proB (K1T34_03595).
(R)-2-Methylmalate => 2-Methylmaleate. (R)-2-Methylmalate <=> 2-Methylmaleate + H2O (R03896, EC 4.2.1.35). Catalysed by 3-isopropylmalate/(R)-2-methylmalate dehydratase small subunit: K1T34_34405.
2-Methylmaleate => D-erythro-3-Methylmalate. 2-Methylmaleate + H2O <=> D-erythro-3-Methylmalate (R03898, EC 4.2.1.35). Catalysed by 3-isopropylmalate/(R)-2-methylmalate dehydratase small subunit: K1T34_34405.
D-erythro-3-Methylmalate => 2-Oxobutanoate. 2-Oxobutanoate + CO2 + NADH + H+ <=> D-erythro-3-Methylmalate + NAD+ (R00994, EC 1.1.1.85). Catalysed by 3-isopropylmalate dehydrogenase: K1T34_35505.
Prephenate => Phenylpyruvate. Prephenate <=> Phenylpyruvate + H2O + CO2 (R01373, EC 4.2.1.51). Catalysed by prephenate dehydratase: pheA (K1T34_18975).
L-Arogenate => L-Phenylalanine. L-Arogenate <=> L-Phenylalanine + H2O + CO2 (R00691, EC 4.2.1.51). Catalysed by prephenate dehydratase: pheA.
L-Aspartate 4-semialdehyde => L-2,4-Diaminobutanoate. L-Glutamate + L-Aspartate 4-semialdehyde <=> 2-Oxoglutarate + L-2,4-Diaminobutanoate (R06977, EC 2.6.1.76). Catalysed by diaminobutyrate-2-oxoglutarate transaminase: ectB (K1T34_14015).
Pyruvate => Oxaloacetate. ATP + Pyruvate + HCO3- <=> ADP + Orthophosphate + Oxaloacetate (R00344, EC 6.4.1.1). Catalysed by pyruvate carboxylase: K1T34_27395.
3-Methyl-2-oxobutanoic acid => alpha-Isopropylmalate. alpha-Isopropylmalate + CoA <=> Acetyl-CoA + 3-Methyl-2-oxobutanoic acid + H2O (R01213, EC 2.3.3.13). Catalysed by 2-isopropylmalate synthase: leuA (K1T34_15240), cimA (K1T34_27155).
alpha-Isopropylmalate => (2R,3S)-3-Isopropylmalate. (2R,3S)-3-Isopropylmalate <=> alpha-Isopropylmalate (R10170, EC 4.2.1.33). Catalysed by 3-isopropylmalate/(R)-2-methylmalate dehydratase small subunit: K1T34_34405.
(2R,3S)-3-Isopropylmalate => 4-Methyl-2-oxopentanoate. (2R,3S)-3-Isopropylmalate + NAD+ <=> 4-Methyl-2-oxopentanoate + CO2 + NADH + H+ (R10052, EC 1.1.1.85). Catalysed by 3-isopropylmalate dehydrogenase: K1T34_35505.
L-Aspartate => L-Asparagine. ATP + L-Aspartate + L-Glutamine + H2O <=> AMP + Diphosphate + L-Asparagine + L-Glutamate (R00578, EC 6.3.5.4). Catalysed by asparagine synthase (glutamine-hydrolysing): asnB (K1T34_07635), asnB (K1T34_21445), asnB (K1T34_27930), asnB (K1T34_29035).
L-Glutamate => L-Glutamine. ATP + L-Glutamate + Ammonia <=> ADP + Orthophosphate + L-Glutamine (R00253, EC 6.3.1.2). Catalysed by glutamine synthetase: glnA (K1T34_24670), K1T34_31140, glnA (K1T34_33735).
L-Glutamine => L-Glutamate. 2 L-Glutamate + NADP+ <=> L-Glutamine + 2-Oxoglutarate + NADPH + H+ (R00114, EC 1.4.1.13). Catalysed by glutamate synthase (NADPH) large chain: gltB (K1T34_05170), gltB (K1T34_29595).
Glycine <=> L-Serine. 5,10-Methylenetetrahydrofolate + Glycine + H2O <=> Tetrahydrofolate + L-Serine (R00945, EC 2.1.2.1). Catalysed by glycine hydroxymethyltransferase: K1T34_43885.
L-Serine => Pyruvate. L-Serine <=> Pyruvate + Ammonia (R00220, EC 4.3.1.19). Catalysed by threonine dehydratase: K1T34_15405, ilvA.
L-Histidinol => L-Histidine. L-Histidinol + 2 NAD+ + H2O <=> L-Histidine + 2 NADH + 2 H+ (R01158, EC 1.1.1.23). Catalysed by histidinol dehydrogenase: hisD.

This pathway is Biosynthesis of amino acids - Amycolatopsis sp. DSM 110486.
KEGG pathway amyd01230
Class: Pathway map

This map presents a modular architecture of the biosynthesis pathways of twenty amino acids, which may be viewed as consisting of the core part and its extensions. The core part is the KEGG module for conversion of three-carbon compounds from glyceraldehyde-3P to pyruvate, together with the pathways around serine and glycine. This KEGG module is the most conserved one in the KEGG MODULE database and is found in almost all the completely sequenced genomes. The extensions are the pathways containing the reaction modules RM001, RM033, RM032, and RM002 for biosynthesis of branched-chain amino acids (left) and basic amino acids (bottom), and the pathways for biosynthesis of histidine and aromatic amino acids (top right). It is interesting to note that the so-called essential amino acids that cannot be synthesized in human and other organisms generally appear in these extensions. Furthermore, the bottom extension of basic amino acids appears to be most divergent containing multiple pathways for lysine biosynthesis and multiple gene sets for arginine biosynthesis.

Modules complete in this genome:
Valine/isoleucine biosynthesis, pyruvate => valine / 2-oxobutanoate => isoleucine (M00019)
Serine biosynthesis, glycerate-3P => serine (M00020)
Histidine biosynthesis, PRPP => histidine (M00026)
Ornithine biosynthesis, glutamate => ornithine (M00028)
Ectoine biosynthesis, aspartate => ectoine (M00033)
Formaldehyde assimilation, ribulose monophosphate pathway (M00345)
Citrate cycle, first carbon oxidation, oxaloacetate => 2-oxoglutarate (M00010)
Glycolysis, core module involving three-carbon compounds (M00002)
Pentose phosphate pathway, non-oxidative phase, fructose-6P => ribose-5P (M00007)
Proline biosynthesis, glutamate => proline (M00015)
Lysine biosynthesis, succinyl-DAP pathway, aspartate => lysine (M00016)
Isoleucine biosynthesis, threonine => 2-oxobutanoate => isoleucine (M00570)
Leucine biosynthesis, 2-oxoisovalerate => 2-oxoisocaproate (M00432)
